Cardiolipin Biosynthesis CL(14:0/20:4(5Z,8Z,11Z,14Z)/16:0/18:4(6Z,9Z,12Z,15Z)) (PW203759)

Organism: Homo sapiens
Category: Metabolic

Description
Cardiolipin (CL) is an important component of the inner mitochondrial membrane where it constitutes about 20% of the total lipid composition. It is essential for the optimal function of numerous enzymes that are involved in mitochondrial energy metabolism (Wikipedia). Cardiolipin biosynthesis occurs mainly in the mitochondria, but there also exists an alternative synthesis route for CDP-diacylglycerol that takes place in the endoplasmic reticulum. This second route may supplement this pathway. All membrane-localized enzymes are coloured dark green in the image. First, dihydroxyacetone phosphate (or glycerone phosphate) from glycolysis is used by the cytosolic enzyme glycerol-3-phosphate dehydrogenase [NAD(+)] to synthesize sn-glycerol 3-phosphate. Second, the mitochondrial outer membrane enzyme glycerol-3-phosphate acyltransferase esterifies an acyl-group to the sn-1 position of sn-glycerol 3-phosphate to form 1-acyl-sn-glycerol 3-phosphate (lysophosphatidic acid or LPA). Third, the enzyme 1-acyl-sn-glycerol-3-phosphate acyltransferase converts LPA into phosphatidic acid (PA or 1,2-diacyl-sn-glycerol 3-phosphate) by esterifying an acyl-group to the sn-2 position of the glycerol backbone. PA is then transferred to the inner mitochondrial membrane to continue cardiolipin synthesis. Fourth, magnesium-dependent phosphatidate cytidylyltransferase catalyzes the conversion of PA into CDP-diacylglycerol. Fifth, CDP-diacylglycerol--glycerol-3-phosphate 3-phosphatidyltransferase synthesizes phosphatidylglycerophosphate (PGP). Sixth, phosphatidylglycerophosphatase and protein-tyrosine phosphatase dephosphorylates PGP to form phosphatidylglycerol (PG). Last, cardiolipin synthase catalyzes the synthesis of cardiolipin by transferring a phosphatidyl group from a second CDP-diacylglycerol to PG. It requires a divalent metal cation cofactor.

Reactions among these elements
1. Dihydroxyacetone phosphate + NADH => Glycerol 3-phosphate + NAD; catalysed by Glycerol-3-phosphate dehydrogenase [NAD(+)], cytoplasmic (GPD1)
2. CDP-DG(14:0/20:4(5Z,8Z,11Z,14Z)) + Glycerol 3-phosphate => PGP(14:0/20:4(5Z,8Z,11Z,14Z)) + Cytidine monophosphate; catalysed by CDP-diacylglycerol--glycerol-3-phosphate 3-phosphatidyltransferase, mitochondrial
3. Tetradecanoyl-CoA  + Glycerol 3-phosphate => Coenzyme A + LysoPA(14:0/0:0); catalysed by Glycerol-3-phosphate acyltransferase (GPAM), glycerol-3-phosphate acyltransferase
4. LysoPA(14:0/0:0) + Arachidonyl-CoA => Coenzyme A + PA(14:0/20:4(5Z,8Z,11Z,14Z)); catalysed by 1-Acyl-sn-glycerol-3-phosphate acyltransferase epsilon

Proteins
Glycerol-3-phosphate dehydrogenase [NAD(+)], cytoplasmic (GPD1, P21695); 1-Acyl-sn-glycerol-3-phosphate acyltransferase epsilon (AGPAT5, Q9NUQ2); Phosphatidate cytidylyltransferase 2 (CDS2, O95674); CDP-diacylglycerol--glycerol-3-phosphate 3-phosphatidyltransferase, mitochondrial (PGS1, Q32NB8); Phosphatidylglycerophosphatase and protein-tyrosine phosphatase 1 (PTPMT1, Q8WUK0); Cardiolipin synthase (CRLS1, Q9UJA2); Glycerol-3-phosphate acyltransferase

Genes in the diagram
GPAM

Metabolites
Arachidonyl-CoA; CDP-DG(14:0/20:4(5Z,8Z,11Z,14Z)); Coenzyme A; Cytidine monophosphate; Cytidine triphosphate; Dihydroxyacetone phosphate; Glycerol 3-phosphate; Hydrogen Ion; LysoPA(14:0/0:0); NAD; NADH; PA(14:0/20:4(5Z,8Z,11Z,14Z)); PG(16:0/16:0); PGP(14:0/20:4(5Z,8Z,11Z,14Z)); Phosphate; Pyrophosphate; Tetradecanoyl-CoA ; Water

References
PMID 16678169, PMID 21173190, PMID 22409430, PMID 18238778, PMID 16460752